NAD metabolism in Campylobacter coli 2548
Subsystem of AGORA2 Campylobacter coli 2548, a genome-scale metabolic model of Campylobacter coli 2548, version 2.01. It holds 12 reactions and 11 genes.

1. NAD Kinase (NADK), EC 2.7.1.23
   ATP + NAD+ -> ADP + H+ + NADP+  (cytosol)
   Genes: CCO105_RS08060

2. NAD kinase (dTTP) (NADK2), EC 2.7.1.23
   dTTP + NAD+ -> dTDP + H+ + NADP+  (cytosol)
   Genes: CCO105_RS08060

3. nicotinamide-nucleotide adenylyltransferase (NMNAT), EC 2.7.7.1, 2.7.7.18
   ATP + H+ + NMN -> NAD+ + Diphosphate  (cytosol)
   Genes: CCO105_RS05225

4. NMN phosphatase (NMNPH), EC 3.1.3.2
   ADP + H+ + NMN -> ATP + N-Ribosylnicotinamide  (cytosol)
   Genes: CCO105_RS02745

5. Purine-Nucleoside Phosphorylase (PNP), EC 2.4.2.-, 2.4.2.1
   phosphate + N-Ribosylnicotinamide <-> H+ + Nicotinamide + alpha-D-Ribose 1-phosphate  (cytosol)
   Genes: FOC43_RS07225

6. nicotinamidase (NNAM), EC 3.5.1.19
   H2O + Nicotinamide -> Nicotinate + Ammonium  (cytosol)
   Genes: CCO105_RS07185

7. NAPRTase (NAPRT), EC 2.4.2.11
   H+ + Nicotinate + 5-Phospho-alpha-D-ribose 1-diphosphate -> Nicotinate D-ribonucleotide + Diphosphate  (cytosol)
   Genes: CCO105_RS06460 or WP_002787790.1 or FOC43_RS06360

8. Nicotinate-Nucleotide Adenylyltransferase (NNATr), EC 2.7.7.1, 2.7.7.18
   ATP + H+ + Nicotinate D-ribonucleotide -> Deamino-NAD+ + Diphosphate  (cytosol)
   Genes: 887315.3.721_4.peg

9. NAD synthase (nh3) (NADS1), EC 6.3.1.5, 6.3.5.1
   ATP + Deamino-NAD+ + Ammonium -> AMP + H+ + NAD+ + Diphosphate  (cytosol)
   Genes: 887315.3.1663.peg

10. NAD Synthase (Glutamine-Hydrolysing) (NADS2), EC 6.3.5.1
   ATP + Deamino-NAD+ + L-glutamine + H2O -> AMP + L-glutamate + H+ + NAD+ + Diphosphate  (cytosol)
   Genes: purS

11. Nicotinate-nucleotide dimethylbenzimidazole phosphoribosyltransferase (NNDMBRT), EC 2.4.2.21
   5,6-Dimethylbenzimidazole + Nicotinate D-ribonucleotide -> N1-(5-Phospho-alpha-D-ribosyl)-5,6-dimethylbenzimidazole + H+ + Nicotinate  (cytosol)

12. nucleotide phosphatase (NP1_r), EC 2.4.2.1
   H+ + Nicotinate + alpha-D-Ribose 1-phosphate <-> Nicotinate D-ribonucleoside + phosphate  (cytosol)
   Genes: FOC43_RS07225

Genes: CCO105_RS08060, 887315.3.1663.peg, purS, CCO105_RS06460, WP_002787790.1, FOC43_RS06360, CCO105_RS05225, CCO105_RS02745, CCO105_RS07185, 887315.3.721_4.peg, FOC43_RS07225